Pentose phosphate pathway in Streptomyces coelicolor A3(2)
Subsystem of iMK1208 (Sco-GEM), a genome-scale metabolic model of Streptomyces coelicolor A3(2). It holds 12 reactions and 23 genes.
The model file names no subsystems; reactions are grouped by the subsystem or pathway that their identifiers have in BiGG, VMH, KEGG or MetaCyc, so a group may be only a fragment of its pathway.

reaction | equation | compartment | EC | gene rule | PMID
2-dehydro-3-deoxy-phosphogluconate aldolase | 2-Dehydro-3-deoxy-D-gluconate 6-phosphate -> Glyceraldehyde 3-phosphate + Pyruvate | cytoplasm | 4.1.2.14, 4.1.2.55 | SCO0852 or SCO2298 or SCO3473 or SCO3495 | -
transaldolase | Glyceraldehyde 3-phosphate + Sedoheptulose 7-phosphate <-> D-Erythrose 4-phosphate + D-Fructose 6-phosphate | cytoplasm | 2.2.1.2 | SCO1936 or SCO6662 | -
Sedoheptulose 1,7-bisphosphate D-glyceraldehyde-3-phosphate-lyase | Sedoheptulose 1,7-bisphosphate <-> Dihydroxyacetone phosphate + D-Erythrose 4-phosphate | cytoplasm | 4.1.2, 4.1.2.13 | SCO3649 | -
transketolase | D-Erythrose 4-phosphate + D-Xylulose 5-phosphate <-> D-Fructose 6-phosphate + Glyceraldehyde 3-phosphate | cytoplasm | 2.2.1.1 | SCO1935 or SCO6497 or SCO6663 | -
transketolase | alpha-D-Ribose 5-phosphate + D-Xylulose 5-phosphate <-> Glyceraldehyde 3-phosphate + Sedoheptulose 7-phosphate | cytoplasm | 2.2.1.1 | SCO1935 or SCO6497 or SCO6663 | -
phosphofructokinase (s7p) | ATP + Sedoheptulose 7-phosphate -> ADP + H+ + Sedoheptulose 1,7-bisphosphate | cytoplasm | 2.7.1, 2.7.1.11 | SCO5426 or SCO2119 or SCO1214 | -
glucose 6-phosphate dehydrogenase | D-Glucose 6-phosphate + NADP+ -> 6-phospho-D-glucono-1,5-lactone + H+ + NADPH | cytoplasm | - | SCO1937 or SCO6661 | -
6-phosphogluconolactonase | 6-phospho-D-glucono-1,5-lactone + H2O -> 6-Phospho-D-gluconate + H+ | cytoplasm | 3.1.1.31 | SCO1939 | -
phosphogluconate dehydrogenase (NADP) | 6-Phospho-D-gluconate + NADP+ -> CO2 + NADPH + D-Ribulose 5-phosphate | cytoplasm | 1.1.1.351, 1.1.1.44 | SCO0975 or SCO3877 or SCO6658 | - Closed in the default model.
ribulose 5-phosphate 3-epimerase | D-Ribulose 5-phosphate <-> D-Xylulose 5-phosphate | cytoplasm | 5.1.3.1 | SCO1464 | -
ribose-5-phosphate isomerase | alpha-D-Ribose 5-phosphate <-> D-Ribulose 5-phosphate | cytoplasm | 5.3.1.6 | SCO0579 or SCO1224 or SCO2627 | -
phosphogluconate dehydrogenase (NAD) | 6-Phospho-D-gluconate + NAD+ -> CO2 + NADH + D-Ribulose 5-phosphate | cytoplasm | - | SCO0975 or SCO3877 or SCO6658 | -